bin_011 (David-Lee86/min-com-choc): thiamine diphosphate biosynthesis III (Staphylococcus)
Organism: an organism or community that the file does not name
3 reactions and 3 genes.

1. 2-methyl-4-amino-5-hydroxymethylpyrimidine-diphosphate:2-(2-carboxy-4-methylthiazol-5-yl)ethyl phosphate 2-methyl-4-aminopyrimidine-5-methenyltransferase
   2-(2-carboxy-4-methylthiazol-5-yl)ethyl phosphate + 4-amino-2-methyl-5-(diphosphooxymethyl)pyrimidine + 2 H+ => thiamine phosphate + CO2 + diphosphate  (cytosol)
   Genes: bin_011_contig15_33178_33819_+

2. acid phosphatase
   thiamine phosphate + H2O => thiamine + phosphate  (cytosol)
   Genes: bin_011_contig24_55347_56108_-

3. ATP:thiamin pyrophosphotransferase
   thiamine + ATP => H+ + thiamine diphosphate + AMP  (cytosol)
   Genes: bin_011_contig24_53958_54296_-

Genes: bin_011_contig24_55347_56108_-, bin_011_contig24_53958_54296_-, bin_011_contig15_33178_33819_+